Histidine metabolism in Bacillus thuringiensis serovar thuringiensis str. IS5056
Subsystem of Path2Models BMID000000142740, a genome-scale metabolic model of Bacillus thuringiensis serovar thuringiensis str. IS5056. It holds 16 reactions and 18 genes.
The model assigns no subsystems; reactions are grouped by the KEGG pathway of their KEGG reaction, so a group may be only a fragment of its pathway. Arrows are two-way because the pipeline did not curate directions.

reaction | equation | compartment | EC | gene rule | PMID
MNXR55662_i: 4-imidazolone-5-propanoate amidohydrolase | H(+) + H2O + 4-Imidazolone-5-propanoate <=> H(+) + N-formimidoyl-L-glutamate(1-) | intracellular | 3.5.2.7 | H175_ch3654 | -
MNXR33152_i: N-Formimino-L-glutamate formiminohydrolase | H2O + N-formimidoyl-L-glutamate(1-) <=> formamide + L-glutamate | intracellular | 3.5.3.8 | H175_ch3653 | -
MNXR31722_i: 5-Amino-2-oxopentanoate:2-oxoglutarate aminotransferase | 3-(imidazol-4-yl)-2-oxopropyl phosphate(2-) + L-glutamate <=> L-histidinol phosphate(1-) + 2-oxoglutarate | intracellular | 2.6.1.9 | H175_ch1463 or H175_ch2992 | -
MNXR2969_i: L-Histidinol-phosphate phosphohydrolase | L-histidinol(1+) + phosphate <=> L-histidinol phosphate(1-) + H2O | intracellular | 3.1.3.15 | H175_ch1359 | -
MNXR31741_i: R04558 | H(+) + D-erythro-1-(imidazol-4-yl)glycerol 3-phosphate(2-) + 5-amino-1-(5-phospho-D-ribosyl)imidazole-4-carboxamide(2-) + L-glutamate <=> 5-[(5-phospho-1-deoxy-D-ribulos-1-ylimino)methylamino]-1-(5-phospho-D-ribosyl)imidazole-4-carboxamide + L-glutamine zwitterion | intracellular | 2.4.2.-, 4.1.3.- | H175_ch1356 or H175_ch1354 | -
MNXR4439_i: N-(5'-Phospho-D-ribosylformimino)-5-amino-1- (5''-phospho-D-ribosyl)-4-imidazolecarboxamide ketol-isomerase | 1-(5-phospho-D-ribosyl)-5-[(5-phospho-D-ribosylamino)methylideneamino]imidazole-4-carboxamide(4-) <=> 5-[(5-phospho-1-deoxy-D-ribulos-1-ylimino)methylamino]-1-(5-phospho-D-ribosyl)imidazole-4-carboxamide | intracellular | 5.3.1.16 | H175_ch1355 | -
MNXR32839_i: 5-Formiminotetrahydrofolate:L-glutamate N-formiminotransferase | L-glutamate + 5-formimidoyltetrahydrofolate(2-) <=> N-formimidoyl-L-glutamate(1-) + (6S)-5,6,7,8-tetrahydrofolate | intracellular | 2.1.2.5, 4.3.1.4 | H175_ch3653 | -
MNXR56038_i: 4,5-Dihydro-4-oxo-5-imidazolepropanoate hydro-lyase | H(+) + 4-Imidazolone-5-propanoate <=> H(+) + H2O + trans-urocanate | intracellular | 4.2.1.49 | H175_ch3655 | -
MNXR2963_i: L-histidine ammonia-lyase (urocanate-forming) | NH4(+) + trans-urocanate <=> L-histidine zwitterion | intracellular | 4.3.1.3 | H175_ch3656 | -
MNXR59227_i: L-histidinal:NAD+ oxidoreductase | H2O + L-histidinal + NAD(+) <=> 2 H(+) + NADH(2-) + L-histidine zwitterion | intracellular | 1.1.1.23 | H175_ch1352 | -
MNXR58251_i: L-Histidinol:NAD+ oxidoreductase | H(+) + NADH(2-) + L-histidinal <=> L-histidinol(1+) + NAD(+) | intracellular | 1.1.1.23 | H175_ch1352 | -
MNXR3522_i: N-Methylhistamine:oxygen oxidoreductase (deaminating) (copper-containing) | H2O + N(tele)-methylhistaminium + dioxygen <=> NH4(+) + hydrogen peroxide + 1-methylimidazole-4-acetaldehyde | intracellular | 1.4.3.4 | H175_ch1902 or H175_ch1997 | -
MNXR55088_i: 1-(5-phospho-D-ribosyl)-ATP:diphosphate phospho-alpha-D-ribosyl-transferase | ATP + 5-phosphoribosyl diphosphate <=> diphosphate(3-) + 1-(5-phospho-D-ribosyl)-ATP | intracellular | 2.4.2.17 | H175_ch1350 or H175_ch1351 | -
MNXR4426_i: Phosphoribosyl-ATP pyrophosphohydrolase | H(+) + diphosphate(3-) + 1-(5-phosphoribosyl)-5'-AMP <=> 1-(5-phospho-D-ribosyl)-ATP + H2O | intracellular | 3.6.1.31 | H175_ch1358 | -
MNXR3090_i: D-erythro-1-(Imidazol-4-yl)glycerol 3-phosphate hydro-lyase | 3-(imidazol-4-yl)-2-oxopropyl phosphate(2-) + H2O <=> D-erythro-1-(imidazol-4-yl)glycerol 3-phosphate(2-) | intracellular | 4.2.1.19 | H175_ch1353 | -
MNXR4424_i: 1-(5-phospho-D-ribosyl)-AMP 1,6-hydrolase | 1-(5-phospho-D-ribosyl)-5-[(5-phospho-D-ribosylamino)methylideneamino]imidazole-4-carboxamide(4-) <=> 1-(5-phosphoribosyl)-5'-AMP + H2O | intracellular | 3.5.4.19 | H175_ch1357 | -

Genes: H175_ch3653, H175_ch3654, H175_ch3655, H175_ch3656, H175_ch1902, H175_ch1997, H175_ch1350, H175_ch1351, H175_ch1352, H175_ch1359, H175_ch1463, H175_ch2992, H175_ch1353, H175_ch1355, H175_ch1357, H175_ch1358, H175_ch1356, H175_ch1354